Pathway: Biosynthesis of cofactors - Dehalobacter sp. DCA
KEGG pathway ded01240
Organism: Dehalobacter sp. DCA (Prokaryotes > Bacteria > Clostridia > Dehalobacter)
Derived from the reference map by orthology, which does not show that the pathway is active here.
Class: Pathway map

Cobalamin biosynthesis, cobyrinate a,c-diamide => cobalamin (module M00122, complete in this genome):
1. Cob(II)yrinate a,c diamide => Adenosyl cobyrinate a,c diamide. 2 ATP + 2 Cob(II)yrinate a,c diamide + [Reduced NADPH---hemoprotein reductase] <=> 2 Triphosphate + 2 Adenosyl cobyrinate a,c diamide + [Oxidized NADPH---hemoprotein reductase] (R12184, EC 2.5.1.17). Catalysed by cob(I)alamin adenosyltransferase: DHBDCA_p741.
2. Adenosyl cobyrinate a,c diamide => Adenosyl cobyrinate hexaamide. Adenosyl cobyrinate a,c diamide + 4 L-Glutamine + 4 ATP + 4 H2O <=> Adenosyl cobyrinate hexaamide + 4 L-Glutamate + 4 Orthophosphate + 4 ADP (R05225, EC 6.3.5.10). Catalysed by adenosylcobyric acid synthase: cobQ (DHBDCA_p742).
3. Adenosyl cobyrinate hexaamide => Adenosyl cobinamide. ATP + Adenosyl cobyrinate hexaamide + (R)-1-Aminopropan-2-ol <=> ADP + Orthophosphate + Adenosyl cobinamide (R07302, EC 6.3.1.10). Catalysed by adenosylcobinamide-phosphate synthase: DHBDCA_p745.
4. Adenosyl cobinamide => Adenosyl cobinamide phosphate. Adenosyl cobinamide + ATP <=> Adenosyl cobinamide phosphate + ADP (R05221, EC 2.7.1.156). Catalysed by adenosylcobinamide kinase / adenosylcobinamide-phosphate guanylyltransferase: DHBDCA_p749. Alternatively: Adenosyl cobinamide + GTP <=> Adenosyl cobinamide phosphate + GDP (R06558, EC 2.7.1.156). Catalysed by adenosylcobinamide kinase / adenosylcobinamide-phosphate guanylyltransferase: DHBDCA_p749.
- Alternative to steps 3-4: Adenosyl cobyrinate hexaamide => Adenosyl cobinamide phosphate. Adenosyl cobyrinate hexaamide + D-1-Aminopropan-2-ol O-phosphate + ATP <=> Adenosyl cobinamide phosphate + ADP + Orthophosphate (R06529, EC 6.3.1.10). Catalysed by adenosylcobinamide-phosphate synthase: DHBDCA_p745.
5. Adenosyl cobinamide phosphate => Adenosine-GDP-cobinamide. Adenosyl cobinamide phosphate + GTP <=> Adenosine-GDP-cobinamide + Diphosphate (R05222, EC 2.7.7.62). Catalysed by adenosylcobinamide kinase / adenosylcobinamide-phosphate guanylyltransferase: DHBDCA_p749.
6. New starting compound: Dimethylbenzimidazole => N1-(5-Phospho-alpha-D-ribosyl)-5,6-dimethylbenzimidazole. Nicotinate D-ribonucleotide + Dimethylbenzimidazole <=> Nicotinate + N1-(5-Phospho-alpha-D-ribosyl)-5,6-dimethylbenzimidazole + H+ (R04148, EC 2.4.2.21). Catalysed by nicotinate-nucleotide--dimethylbenzimidazole phosphoribosyltransferase: DHBDCA_p636.
7. N1-(5-Phospho-alpha-D-ribosyl)-5,6-dimethylbenzimidazole => alpha-Ribazole. N1-(5-Phospho-alpha-D-ribosyl)-5,6-dimethylbenzimidazole + H2O <=> alpha-Ribazole + Orthophosphate (R04594, EC 3.1.3.73). Catalysed by alpha-ribazole phosphatase: cobC (DHBDCA_p746).
8. Adenosine-GDP-cobinamide + alpha-Ribazole => Cobamide coenzyme. Cobamide coenzyme + GMP <=> Adenosine-GDP-cobinamide + alpha-Ribazole (R05223, EC 2.7.8.26). Catalysed by adenosylcobinamide-GDP ribazoletransferase: cobS (DHBDCA_p748).

Menaquinone biosynthesis, chorismate (+ polyprenyl-PP) => menaquinol (module M00116, complete in this genome):
1. Chorismate <=> Isochorismate (R01717, EC 5.4.4.2). Catalysed by menaquinone-specific isochorismate synthase: DHBDCA_p1038.
2. Isochorismate => 2-Succinyl-5-enolpyruvyl-6-hydroxy-3-cyclohexene-1-carboxylate. Isochorismate + 2-Oxoglutarate <=> 2-Succinyl-5-enolpyruvyl-6-hydroxy-3-cyclohexene-1-carboxylate + CO2 (R08165, EC 2.2.1.9). Catalysed by 2-succinyl-5-enolpyruvyl-6-hydroxy-3-cyclohexene-1-carboxylate synthase: DHBDCA_p1037.
3. 2-Succinyl-5-enolpyruvyl-6-hydroxy-3-cyclohexene-1-carboxylate => (1R,6R)-6-Hydroxy-2-succinylcyclohexa-2,4-diene-1-carboxylate. 2-Succinyl-5-enolpyruvyl-6-hydroxy-3-cyclohexene-1-carboxylate <=> (1R,6R)-6-Hydroxy-2-succinylcyclohexa-2,4-diene-1-carboxylate + Pyruvate (R08166, EC 4.2.99.20). Catalysed by 2-succinyl-6-hydroxy-2,4-cyclohexadiene-1-carboxylate synthase: DHBDCA_p1036.
4. (1R,6R)-6-Hydroxy-2-succinylcyclohexa-2,4-diene-1-carboxylate => 2-Succinylbenzoate. 2-Succinylbenzoate + H2O <=> (1R,6R)-6-Hydroxy-2-succinylcyclohexa-2,4-diene-1-carboxylate (R04031, EC 4.2.1.113). Catalysed by o-succinylbenzoate synthase: DHBDCA_p1033.
5. 2-Succinylbenzoate => 2-Succinylbenzoyl-CoA. ATP + 2-Succinylbenzoate + CoA <=> AMP + Diphosphate + 2-Succinylbenzoyl-CoA (R04030, EC 6.2.1.26). Catalysed by o-succinylbenzoate---CoA ligase: DHBDCA_p1034.
6. 2-Succinylbenzoyl-CoA => 1,4-Dihydroxy-2-naphthoyl-CoA. 2-Succinylbenzoyl-CoA <=> 1,4-Dihydroxy-2-naphthoyl-CoA + H2O (R07263, EC 4.1.3.36). Catalysed by naphthoate synthase: DHBDCA_p1035.
7. 1,4-Dihydroxy-2-naphthoyl-CoA => 1,4-Dihydroxy-2-naphthoate. 1,4-Dihydroxy-2-naphthoyl-CoA + H2O <=> 1,4-Dihydroxy-2-naphthoate + CoA (R07262, EC 3.1.2.28). Catalysed by 1,4-dihydroxy-2-naphthoyl-CoA hydrolase: DHBDCA_p1032.
8. 1,4-Dihydroxy-2-naphthoate + all-trans-Polyprenyl diphosphate => Demethylmenaquinol. all-trans-Polyprenyl diphosphate + 1,4-Dihydroxy-2-naphthoate <=> Demethylmenaquinol + Diphosphate + CO2 (R10757, EC 2.5.1.74). Catalysed by 1,4-dihydroxy-2-naphthoate polyprenyltransferase: DHBDCA_p2919.
9. Demethylmenaquinol => Menaquinol. Demethylmenaquinol + S-Adenosyl-L-methionine <=> Menaquinol + S-Adenosyl-L-homocysteine (R09736, EC 2.1.1.163). Catalysed by demethylmenaquinone methyltransferase / 2-methoxy-6-polyprenyl-1,4-benzoquinol methylase: ubiE (DHBDCA_p355).

Pyrimidine ribonucleotide biosynthesis, UMP => UDP/UTP,CDP/CTP (module M00052, complete in this genome):
1. UMP <=> UDP. ATP + UMP <=> ADP + UDP (R00158, EC 2.7.4.22). Catalysed by uridylate kinase: DHBDCA_p2086.
2. UDP <=> UTP. ATP + UDP <=> ADP + UTP (R00156, EC 2.7.4.6). Catalysed by nucleoside-diphosphate kinase: DHBDCA_p280.
3. UTP => CTP. ATP + UTP + Ammonia <=> ADP + Orthophosphate + CTP (R00571, EC 6.3.4.2). Catalysed by CTP synthase: DHBDCA_p2903. Alternatively: ATP + UTP + L-Glutamine + H2O <=> ADP + Orthophosphate + CTP + L-Glutamate (R00573, EC 6.3.4.2). Catalysed by CTP synthase: DHBDCA_p2903.
4. CTP <=> CDP. ATP + CDP <=> ADP + CTP (R00570, EC 2.7.4.6). Catalysed by nucleoside-diphosphate kinase: DHBDCA_p280.

NAD biosynthesis, aspartate => quinolinate => NAD (module M00115, complete in this genome):
1. L-Aspartate => Iminoaspartate. L-Aspartate + Oxygen <=> Iminoaspartate + Hydrogen peroxide (R00481, EC 1.4.3.16). Catalysed by L-aspartate oxidase: DHBDCA_p290.
2. Iminoaspartate => Quinolinate. Quinolinate + 2 H2O + Orthophosphate <=> Iminoaspartate + Glycerone phosphate (R04292, EC 2.5.1.72). Catalysed by quinolinate synthase: DHBDCA_p289.
3. Quinolinate => Nicotinate D-ribonucleotide. Nicotinate D-ribonucleotide + Diphosphate + CO2 <=> Quinolinate + 5-Phospho-alpha-D-ribose 1-diphosphate (R03348, EC 2.4.2.19). Catalysed by nicotinate-nucleotide pyrophosphorylase (carboxylating): DHBDCA_p291.
4. Nicotinate D-ribonucleotide => Deamino-NAD+. ATP + Nicotinate D-ribonucleotide <=> Diphosphate + Deamino-NAD+ (R03005, EC 2.7.7.18). Catalysed by nicotinate-nucleotide adenylyltransferase: DHBDCA_p2585.
5. Deamino-NAD+ => NAD+. ATP + Deamino-NAD+ + Ammonia <=> AMP + Diphosphate + NAD+ (R00189, EC 6.3.1.5). Catalysed by NAD+ synthase: DHBDCA_p1829.

Coenzyme A biosynthesis, pantothenate => CoA (module M00120, complete in this genome):
1. Pantothenate => D-4'-Phosphopantothenate. ATP + Pantothenate <=> ADP + D-4'-Phosphopantothenate (R03018, EC 2.7.1.33). Catalysed by type III pantothenate kinase: DHBDCA_p292.
2. D-4'-Phosphopantothenate => (R)-4'-Phosphopantothenoyl-L-cysteine. CTP + D-4'-Phosphopantothenate + L-Cysteine <=> CMP + Diphosphate + (R)-4'-Phosphopantothenoyl-L-cysteine (R04231, EC 6.3.2.5). Catalysed by phosphopantothenoylcysteine decarboxylase / phosphopantothenate---cysteine ligase: DHBDCA_p1435.
3. (R)-4'-Phosphopantothenoyl-L-cysteine => Pantetheine 4'-phosphate. (R)-4'-Phosphopantothenoyl-L-cysteine <=> Pantetheine 4'-phosphate + CO2 (R03269, EC 4.1.1.36). Catalysed by phosphopantothenoylcysteine decarboxylase / phosphopantothenate---cysteine ligase: DHBDCA_p1435.
4. Pantetheine 4'-phosphate => Dephospho-CoA. ATP + Pantetheine 4'-phosphate <=> Diphosphate + Dephospho-CoA (R03035, EC 2.7.7.3). Catalysed by pantetheine-phosphate adenylyltransferase: DHBDCA_p929.
5. Dephospho-CoA => CoA. ATP + Dephospho-CoA <=> ADP + CoA (R00130, EC 2.7.1.24). Catalysed by dephospho-CoA kinase: DHBDCA_p913.

Adenine ribonucleotide biosynthesis, IMP => ADP,ATP (module M00049, complete in this genome):
1. IMP => N6-(1,2-Dicarboxyethyl)-AMP. GTP + IMP + L-Aspartate <=> GDP + Orthophosphate + N6-(1,2-Dicarboxyethyl)-AMP (R01135, EC 6.3.4.4). Catalysed by adenylosuccinate synthase: DHBDCA_p2955.
2. N6-(1,2-Dicarboxyethyl)-AMP => AMP. N6-(1,2-Dicarboxyethyl)-AMP <=> Fumarate + AMP (R01083, EC 4.3.2.2). Catalysed by adenylosuccinate lyase: DHBDCA_p2190.
3. AMP => ADP. ATP + AMP <=> 2 ADP (R00127, EC 2.7.4.3). Catalysed by adenylate kinase: DHBDCA_p1867.
4. ADP => ATP. ATP + NDP <=> ADP + Nucleoside triphosphate (R00331, EC 2.7.4.6). Catalysed by nucleoside-diphosphate kinase: DHBDCA_p280.

C1-unit interconversion, prokaryotes (module M00140, complete in this genome):
1. Tetrahydrofolate => 5,10-Methylenetetrahydrofolate. 5,10-Methylenetetrahydrofolate + Glycine + H2O <=> Tetrahydrofolate + L-Serine (R00945, EC 2.1.2.1). Catalysed by glycine hydroxymethyltransferase: DHBDCA_p2885.
2. 5,10-Methylenetetrahydrofolate <=> 5,10-Methenyltetrahydrofolate. 5,10-Methylenetetrahydrofolate + NADP+ <=> 5,10-Methenyltetrahydrofolate + NADPH (R01220, EC 1.5.1.5). Catalysed by methylenetetrahydrofolate dehydrogenase (NADP+) / methenyltetrahydrofolate cyclohydrolase: DHBDCA_p233.
3. 5,10-Methenyltetrahydrofolate <=> 10-Formyltetrahydrofolate. 5,10-Methenyltetrahydrofolate + H2O <=> 10-Formyltetrahydrofolate + H+ (R01655, EC 3.5.4.9). Catalysed by methylenetetrahydrofolate dehydrogenase (NADP+) / methenyltetrahydrofolate cyclohydrolase: DHBDCA_p233; methenyltetrahydrofolate cyclohydrolase: DHBDCA_p234.
4. 10-Formyltetrahydrofolate => Tetrahydrofolate. Tetrahydrofolate + Formate + ATP <=> ADP + Orthophosphate + 10-Formyltetrahydrofolate (R00943, EC 6.3.4.3). Catalysed by formate--tetrahydrofolate ligase: DHBDCA_p235.

Heme biosynthesis, archaea, siroheme => heme (module M00847, complete in this genome):
1. Siroheme => 12,18-Didecarboxysiroheme. Siroheme <=> 12,18-Didecarboxysiroheme + 2 CO2 (R12000, EC 4.1.1.111). Catalysed by siroheme decarboxylase: DHBDCA_p1024.
2. 12,18-Didecarboxysiroheme <=> Fe-coproporphyrin III (R12001). Catalysed by Fe-coproporphyrin III synthase: DHBDCA_p1026.
3. Fe-coproporphyrin III => Heme. Fe-coproporphyrin III + 2 S-Adenosyl-L-methionine <=> Heme + 2 CO2 + 2 5'-Deoxyadenosine + 2 L-Methionine (R12002, EC 1.3.98.6). Catalysed by AdoMet-dependent heme synthase: DHBDCA_p1025.

Cobalamin biosynthesis, anaerobic, uroporphyrinogen III => sirohydrochlorin => cobyrinate a,c-diamide (module M00924, partly present):
1. Uroporphyrinogen III => Precorrin 2. 2 S-Adenosyl-L-methionine + Uroporphyrinogen III <=> 2 S-Adenosyl-L-homocysteine + Precorrin 2 (R03194, EC 2.1.1.107). Catalysed by uroporphyrinogen III methyltransferase / synthase: hemD (DHBDCA_p2931).
2. Precorrin 2 => Sirohydrochlorin. Reaction R03947. No gene is listed for this step.
3. Sirohydrochlorin => Cobalt-sirohydrochlorin. Reaction R05807. No gene is listed for this step.
4. Cobalt-sirohydrochlorin => Cobalt-factor III. Cobalt-sirohydrochlorin + S-Adenosyl-L-methionine <=> Cobalt-factor III + S-Adenosyl-L-homocysteine (R05808, EC 2.1.1.151). Catalysed by precorrin-2/cobalt-factor-2 C20-methyltransferase: cobI (DHBDCA_p2938).
5. Cobalt-factor III => Cobalt-precorrin 4. S-Adenosyl-L-methionine + Cobalt-factor III + Reduced acceptor <=> S-Adenosyl-L-homocysteine + Cobalt-precorrin 4 + Acceptor (R11580, EC 2.1.1.272). Catalysed by precorrin-3B C17-methyltransferase / cobalt-factor III methyltransferase: cbiH (DHBDCA_p2934).
6. Cobalt-precorrin 4 => Cobalt-precorrin 5A. Cobalt-precorrin 4 + S-Adenosyl-L-methionine <=> Cobalt-precorrin 5A + S-Adenosyl-L-homocysteine (R05810, EC 2.1.1.271). Catalysed by precorrin-4/cobalt-precorrin-4 C11-methyltransferase: cbiF (DHBDCA_p2937).
7. Cobalt-precorrin 5A => Cobalt-precorrin 5B. Cobalt-precorrin 5A + H2O <=> Cobalt-precorrin 5B + Acetaldehyde (R07772, EC 3.7.1.12). Catalysed by cobalt-precorrin 5A hydrolase: cbiG (DHBDCA_p2936).
8. Cobalt-precorrin 5B => Cobalt-precorrin 6. Cobalt-precorrin 5B + S-Adenosyl-L-methionine <=> Cobalt-precorrin 6 + S-Adenosyl-L-homocysteine (R07773, EC 2.1.1.195). Catalysed by cobalt-precorrin-5B (C1)-methyltransferase: DHBDCA_p1192, cbiD (DHBDCA_p2939).
9. Cobalt-precorrin 6 => Cobalt-dihydro-precorrin 6. Cobalt-precorrin 6 + NADH + H+ <=> Cobalt-dihydro-precorrin 6 + NAD+ (R05812, EC 1.3.1.106). Catalysed by precorrin-6A/cobalt-precorrin-6A reductase: cbiJ (DHBDCA_p2933).
10. Cobalt-dihydro-precorrin 6 => Cobalt-precorrin 7. Cobalt-dihydro-precorrin 6 + S-Adenosyl-L-methionine <=> Cobalt-precorrin 7 + S-Adenosyl-L-homocysteine + CO2 (R07774, EC 2.1.1.196). Catalysed by precorrin-6B C5,15-methyltransferase / cobalt-precorrin-6B C5,C15-methyltransferase: cbiT (DHBDCA_p2927).
11. Cobalt-precorrin 7 => Cobalt-precorrin 8. Cobalt-precorrin 7 + S-Adenosyl-L-methionine <=> Cobalt-precorrin 8 + S-Adenosyl-L-homocysteine (R07775, EC 2.1.1.289). Catalysed by precorrin-6B C5,15-methyltransferase / cobalt-precorrin-6B C5,C15-methyltransferase: cbiT.
12. Cobalt-precorrin 8 <=> Cobyrinate (R05814, EC 5.4.99.60). Catalysed by precorrin-8X/cobalt-precorrin-8 methylmutase: cbiC (DHBDCA_p2926).
13. Cobyrinate => Cob(II)yrinate a,c diamide. Cobyrinate + 2 L-Glutamine + 2 ATP + 2 H2O <=> Cob(II)yrinate a,c diamide + 2 L-Glutamate + 2 ADP + 2 Orthophosphate (R05815, EC 6.3.5.11). Catalysed by cobyrinic acid a,c-diamide synthase: cobB (DHBDCA_p750).

Riboflavin biosynthesis, plants and bacteria, GTP => riboflavin/FMN/FAD (module M00125, partly present):
1. GTP => 2,5-Diamino-6-(5-phospho-D-ribosylamino)pyrimidin-4(3H)-one. GTP + 4 H2O <=> Formate + 2,5-Diamino-6-(5-phospho-D-ribosylamino)pyrimidin-4(3H)-one + 2 Orthophosphate (R00425, EC 3.5.4.25). Catalysed by 3,4-dihydroxy 2-butanone 4-phosphate synthase / GTP cyclohydrolase II: DHBDCA_p557.
2. 2,5-Diamino-6-(5-phospho-D-ribosylamino)pyrimidin-4(3H)-one => 5-Amino-6-(5'-phosphoribosylamino)uracil. 2,5-Diamino-6-(5-phospho-D-ribosylamino)pyrimidin-4(3H)-one + H2O <=> 5-Amino-6-(5'-phosphoribosylamino)uracil + Ammonia (R03459, EC 3.5.4.26). Catalysed by diaminohydroxyphosphoribosylaminopyrimidine deaminase / 5-amino-6-(5-phosphoribosylamino)uracil reductase: DHBDCA_p559.
3. 5-Amino-6-(5'-phosphoribosylamino)uracil => 5-Amino-6-(5'-phospho-D-ribitylamino)uracil. 5-Amino-6-(5'-phospho-D-ribitylamino)uracil + NADP+ <=> 5-Amino-6-(5'-phosphoribosylamino)uracil + NADPH + H+ (R03458, EC 1.1.1.193). Catalysed by diaminohydroxyphosphoribosylaminopyrimidine deaminase / 5-amino-6-(5-phosphoribosylamino)uracil reductase: DHBDCA_p559.
4. 5-Amino-6-(5'-phospho-D-ribitylamino)uracil => 5-Amino-6-(1-D-ribitylamino)uracil. Reaction R07280. No gene is listed for this step.
5. New starting compound: D-Ribulose 5-phosphate => L-3,4-Dihydroxybutan-2-one 4-phosphate. D-Ribulose 5-phosphate <=> L-3,4-Dihydroxybutan-2-one 4-phosphate + Formate (R07281, EC 4.1.99.12). Catalysed by 3,4-dihydroxy 2-butanone 4-phosphate synthase / GTP cyclohydrolase II: DHBDCA_p557.
6. 5-Amino-6-(1-D-ribitylamino)uracil + L-3,4-Dihydroxybutan-2-one 4-phosphate => 6,7-Dimethyl-8-(D-ribityl)lumazine. 5-Amino-6-(1-D-ribitylamino)uracil + L-3,4-Dihydroxybutan-2-one 4-phosphate <=> 6,7-Dimethyl-8-(D-ribityl)lumazine + 2 H2O + Orthophosphate (R04457, EC 2.5.1.78). Catalysed by 6,7-dimethyl-8-ribityllumazine synthase: DHBDCA_p556.
7. 6,7-Dimethyl-8-(D-ribityl)lumazine => Riboflavin. 2 6,7-Dimethyl-8-(D-ribityl)lumazine <=> Riboflavin + 5-Amino-6-(1-D-ribitylamino)uracil (R00066, EC 2.5.1.9). Catalysed by riboflavin synthase: DHBDCA_p558.
8. Riboflavin => FMN. ATP + Riboflavin <=> ADP + FMN (R00549, EC 2.7.1.26). Catalysed by riboflavin kinase / FMN adenylyltransferase: DHBDCA_p2066.
9. FMN => FAD. ATP + FMN <=> Diphosphate + FAD (R00161, EC 2.7.7.2). Catalysed by riboflavin kinase / FMN adenylyltransferase: DHBDCA_p2066.

Cobalamin biosynthesis, aerobic, uroporphyrinogen III => precorrin 2 => cobyrinate a,c-diamide (module M00925, partly present):
1. Uroporphyrinogen III => Precorrin 2. Reaction R03194 (hemD), as in step 1 of module M00924.
2. Precorrin 2 => Precorrin 3A. S-Adenosyl-L-methionine + Precorrin 2 <=> S-Adenosyl-L-homocysteine + Precorrin 3A + H+ (R03948, EC 2.1.1.130). Catalysed by precorrin-2/cobalt-factor-2 C20-methyltransferase: cobI.
3. Precorrin 3A => Precorrin 3B. Reaction R05217. No gene is listed for this step.
4. Precorrin 3B => Precorrin 4. S-Adenosyl-L-methionine + Precorrin 3B <=> S-Adenosyl-L-homocysteine + Precorrin 4 (R05180, EC 2.1.1.131). Catalysed by precorrin-3B C17-methyltransferase / cobalt-factor III methyltransferase: cbiH.
5. Precorrin 4 => Precorrin 5. S-Adenosyl-L-methionine + Precorrin 4 <=> S-Adenosyl-L-homocysteine + Precorrin 5 (R05181, EC 2.1.1.133). Catalysed by precorrin-4/cobalt-precorrin-4 C11-methyltransferase: cbiF.
6. Precorrin 5 => Precorrin 6X. Reaction R05219. No gene is listed for this step.
7. Precorrin 6X => Precorrin 6Y. Precorrin 6Y + NADP+ <=> Precorrin 6X + NADPH + H+ (R05150, EC 1.3.1.54). Catalysed by precorrin-6A/cobalt-precorrin-6A reductase: cbiJ.
8. Precorrin 6Y => Precorrin 8X. 2 S-Adenosyl-L-methionine + Precorrin 6Y <=> 2 S-Adenosyl-L-homocysteine + Precorrin 8X + CO2 (R05149, EC 2.1.1.132). Catalysed by precorrin-6B C5,15-methyltransferase / cobalt-precorrin-6B C5,C15-methyltransferase: cbiT.
9. Precorrin 8X <=> Hydrogenobyrinate (R05177, EC 5.4.99.61). Catalysed by precorrin-8X/cobalt-precorrin-8 methylmutase: cbiC.
10. Hydrogenobyrinate => Hydrogenobyrinate a,c diamide. Hydrogenobyrinate + 2 L-Glutamine + 2 ATP + 2 H2O <=> Hydrogenobyrinate a,c diamide + 2 Orthophosphate + 2 L-Glutamate + 2 ADP (R05224, EC 6.3.5.9). Catalysed by cobyrinic acid a,c-diamide synthase: cobB.
11. Hydrogenobyrinate a,c diamide => Cob(II)yrinate a,c diamide. Reaction R05227. No gene is listed for this step.

Siroheme biosynthesis, glutamyl-tRNA => siroheme (module M00846, partly present):
1. L-Glutamyl-tRNA(Glu) => (S)-4-Amino-5-oxopentanoate. L-Glutamyl-tRNA(Glu) + NADPH + H+ <=> (S)-4-Amino-5-oxopentanoate + tRNA(Glu) + NADP+ (R04109, EC 1.2.1.70). Catalysed by glutamyl-tRNA reductase: hemA1 (DHBDCA_p2935).
2. (S)-4-Amino-5-oxopentanoate => 5-Aminolevulinate. 5-Aminolevulinate <=> (S)-4-Amino-5-oxopentanoate (R02272, EC 5.4.3.8). Catalysed by glutamate-1-semialdehyde 2,1-aminomutase: hemL1 (DHBDCA_p2929).
3. 5-Aminolevulinate => Porphobilinogen. 2 5-Aminolevulinate <=> Porphobilinogen + 2 H2O (R00036, EC 4.2.1.24). Catalysed by porphobilinogen synthase: hemB (DHBDCA_p2930).
4. Porphobilinogen => Hydroxymethylbilane. 4 Porphobilinogen + H2O <=> Hydroxymethylbilane + 4 Ammonia (R00084, EC 2.5.1.61). Catalysed by hydroxymethylbilane synthase: hemC (DHBDCA_p2932).
5. Hydroxymethylbilane => Uroporphyrinogen III. Hydroxymethylbilane <=> Uroporphyrinogen III + H2O (R03165, EC 4.2.1.75). Catalysed by uroporphyrinogen III methyltransferase / synthase: hemD.
6. Uroporphyrinogen III => Precorrin 2. Reaction R03194 (hemD), as in step 1 of module M00924.
7. Precorrin 2 => Sirohydrochlorin. Reaction R03947. No gene is listed for this step.
8. Sirohydrochlorin => Siroheme. Siroheme + 2 H+ <=> Fe2+ + Sirohydrochlorin (R02864, EC 4.99.1.4). Catalysed by sirohydrochlorin ferrochelatase: cbiX (DHBDCA_p2928).

Tetrahydrofolate biosynthesis, mediated by ribA and trpF, GTP => THF (module M00840, partly present):
1. GTP => 2,5-Diamino-6-(5-phospho-D-ribosylamino)pyrimidin-4(3H)-one. Reaction R00425 (DHBDCA_p557), as in step 1 of module M00125.
2. 2,5-Diamino-6-(5-phospho-D-ribosylamino)pyrimidin-4(3H)-one => Dihydroneopterin phosphate. Reaction R11072. No gene is listed for this step.
3. Dihydroneopterin phosphate => 7,8-Dihydroneopterin. Reaction R04621. No gene is listed for this step.
4. 7,8-Dihydroneopterin => 6-(Hydroxymethyl)-7,8-dihydropterin. 7,8-Dihydroneopterin <=> Glycolaldehyde + 6-(Hydroxymethyl)-7,8-dihydropterin (R03504, EC 4.1.2.25). Catalysed by 7,8-dihydroneopterin aldolase/epimerase/oxygenase: DHBDCA_p284.
5. 6-(Hydroxymethyl)-7,8-dihydropterin => 6-Hydroxymethyl-7,8-dihydropterin diphosphate. ATP + 6-(Hydroxymethyl)-7,8-dihydropterin <=> AMP + 6-Hydroxymethyl-7,8-dihydropterin diphosphate (R03503, EC 2.7.6.3). Catalysed by 2-amino-4-hydroxy-6-hydroxymethyldihydropteridine diphosphokinase: DHBDCA_p285.
6. From the product of step 4: 6-(Hydroxymethyl)-7,8-dihydropterin => Dihydropteroate. 6-(Hydroxymethyl)-7,8-dihydropterin + 4-Aminobenzoate <=> Dihydropteroate + H2O (R03066, EC 2.5.1.15). Catalysed by dihydropteroate synthase: DHBDCA_p283.
7. From the product of step 5: 6-Hydroxymethyl-7,8-dihydropterin diphosphate => Dihydropteroate. 6-Hydroxymethyl-7,8-dihydropterin diphosphate + 4-Aminobenzoate <=> Diphosphate + Dihydropteroate (R03067, EC 2.5.1.15). Catalysed by dihydropteroate synthase: DHBDCA_p283.
8. Dihydropteroate => Dihydrofolate. ATP + Dihydropteroate + L-Glutamate <=> ADP + Orthophosphate + Dihydrofolate (R02237, EC 6.3.2.12, 6.3.2.17). Catalysed by dihydrofolate synthase / folylpolyglutamate synthase: DHBDCA_p2612.
9. Dihydrofolate <=> Tetrahydrofolate. Tetrahydrofolate + NAD+ <=> Dihydrofolate + NADH + H+ (R00936, EC 1.5.1.3). Catalysed by dihydrofolate reductase: DHBDCA_p1911. Alternatively: Tetrahydrofolate + NADP+ <=> Dihydrofolate + NADPH + H+ (R00939, EC 1.5.1.3). Catalysed by dihydrofolate reductase: DHBDCA_p1911.

De novo pyrimidine biosynthesis, glutamine (+ PRPP) => UMP (module M00051, partly present):
1. L-Glutamine => Carbamoyl phosphate. 2 ATP + L-Glutamine + HCO3- + H2O <=> 2 ADP + Orthophosphate + L-Glutamate + Carbamoyl phosphate (R00575, EC 6.3.5.5). Catalysed by carbamoyl-phosphate synthase large subunit: DHBDCA_p1078, DHBDCA_p1450, DHBDCA_p2313, carB (DHBDCA_p2335); carbamoyl-phosphate synthase small subunit: DHBDCA_p1451, carA (DHBDCA_p2336).
2. Carbamoyl phosphate => N-Carbamoyl-L-aspartate. Carbamoyl phosphate + L-Aspartate <=> Orthophosphate + N-Carbamoyl-L-aspartate (R01397, EC 2.1.3.2). Catalysed by aspartate carbamoyltransferase catalytic subunit: DHBDCA_p1453.
3. N-Carbamoyl-L-aspartate => (S)-Dihydroorotate. (S)-Dihydroorotate + H2O <=> N-Carbamoyl-L-aspartate (R01993, EC 3.5.2.3). Catalysed by dihydroorotase: DHBDCA_p1452.
4. (S)-Dihydroorotate => Orotate. (S)-Dihydroorotate + NAD+ <=> Orotate + H+ + NADH (R01869, EC 1.3.1.14). Catalysed by dihydroorotate dehydrogenase electron transfer subunit: DHBDCA_p1449; dihydroorotate dehydrogenase (NAD+) catalytic subunit: DHBDCA_p1448.
5. Orotate + 5-Phospho-alpha-D-ribose 1-diphosphate => Orotidine 5'-phosphate. Orotidine 5'-phosphate + Diphosphate <=> Orotate + 5-Phospho-alpha-D-ribose 1-diphosphate (R01870, EC 2.4.2.10). Catalysed by orotate phosphoribosyltransferase: DHBDCA_p1444.
6. Orotidine 5'-phosphate => UMP. Orotidine 5'-phosphate <=> UMP + CO2 (R00965, EC 4.1.1.23). Catalysed by orotidine-5'-phosphate decarboxylase: DHBDCA_p1447.

Pimeloyl-ACP biosynthesis, BioC-BioH pathway, malonyl-ACP => pimeloyl-ACP (module M00572, partly present):
1. Malonyl-[acyl-carrier protein] => Malonyl-[acp] methyl ester. Reaction R09543. No gene is listed for this step.
2. Malonyl-[acp] methyl ester => 3-Ketoglutaryl-[acp] methyl ester. Malonyl-[acp] methyl ester + Malonyl-[acyl-carrier protein] <=> 3-Ketoglutaryl-[acp] methyl ester + CO2 + Acyl-carrier protein (R10115, EC 2.3.1.179). Catalysed by 3-oxoacyl-[acyl-carrier-protein] synthase II: DHBDCA_p1227, DHBDCA_p2710.
3. 3-Ketoglutaryl-[acp] methyl ester => 3-Hydroxyglutaryl-[acp] methyl ester. 3-Ketoglutaryl-[acp] methyl ester + NADPH + H+ <=> 3-Hydroxyglutaryl-[acp] methyl ester + NADP+ (R10116, EC 1.1.1.100). Catalysed by 3-oxoacyl-[acyl-carrier protein] reductase: DHBDCA_p2230, DHBDCA_p2711.
4. 3-Hydroxyglutaryl-[acp] methyl ester => Enoylglutaryl-[acp] methyl ester. 3-Hydroxyglutaryl-[acp] methyl ester <=> Enoylglutaryl-[acp] methyl ester + H2O (R10117, EC 4.2.1.59). Catalysed by 3-hydroxyacyl-[acyl-carrier-protein] dehydratase: DHBDCA_p2708.
5. Enoylglutaryl-[acp] methyl ester => Glutaryl-[acp] methyl ester. Reaction R10118. No gene is listed for this step.
6. Glutaryl-[acp] methyl ester => 3-Ketopimeloyl-[acp] methyl ester. Glutaryl-[acp] methyl ester + Malonyl-[acyl-carrier protein] <=> 3-Ketopimeloyl-[acp] methyl ester + CO2 + Acyl-carrier protein (R10119, EC 2.3.1.179). Catalysed by 3-oxoacyl-[acyl-carrier-protein] synthase II: DHBDCA_p1227, DHBDCA_p2710.
7. 3-Ketopimeloyl-[acp] methyl ester => 3-Hydroxypimeloyl-[acp] methyl ester. 3-Ketopimeloyl-[acp] methyl ester + NADPH + H+ <=> 3-Hydroxypimeloyl-[acp] methyl ester + NADP+ (R10120, EC 1.1.1.100). Catalysed by 3-oxoacyl-[acyl-carrier protein] reductase: DHBDCA_p2230, DHBDCA_p2711.
8. 3-Hydroxypimeloyl-[acp] methyl ester => Enoylpimeloyl-[acp] methyl ester. 3-Hydroxypimeloyl-[acp] methyl ester <=> Enoylpimeloyl-[acp] methyl ester + H2O (R10121, EC 4.2.1.59). Catalysed by 3-hydroxyacyl-[acyl-carrier-protein] dehydratase: DHBDCA_p2708.
9. Enoylpimeloyl-[acp] methyl ester => Pimeloyl-[acyl-carrier protein] methyl ester. Reaction R10122. No gene is listed for this step.
10. Pimeloyl-[acyl-carrier protein] methyl ester => Pimeloyl-[acyl-carrier protein]. Reaction R09725. No gene is listed for this step.

Pantothenate biosynthesis, valine/L-aspartate => pantothenate (module M00119, partly present):
1. L-Valine <=> 3-Methyl-2-oxobutanoic acid. L-Valine + 2-Oxoglutarate <=> 3-Methyl-2-oxobutanoic acid + L-Glutamate (R01214, EC 2.6.1.42). Catalysed by branched-chain amino acid aminotransferase: DHBDCA_p908.
2. 3-Methyl-2-oxobutanoic acid => 2-Dehydropantoate. 5,10-Methylenetetrahydrofolate + 3-Methyl-2-oxobutanoic acid + H2O <=> Tetrahydrofolate + 2-Dehydropantoate (R01226, EC 2.1.2.11). Catalysed by 3-methyl-2-oxobutanoate hydroxymethyltransferase: DHBDCA_p2842, DHBDCA_p810.
3. 2-Dehydropantoate => (R)-Pantoate. Reaction R02472. No gene is listed for this step.
4. New starting compound: L-Aspartate => beta-Alanine. L-Aspartate <=> beta-Alanine + CO2 (R00489, EC 4.1.1.11). Catalysed by aspartate 1-decarboxylase: DHBDCA_p288.
5. (R)-Pantoate + beta-Alanine => Pantothenate. ATP + (R)-Pantoate + beta-Alanine <=> AMP + Diphosphate + Pantothenate (R02473, EC 6.3.2.1). Catalysed by pantoate--beta-alanine ligase: DHBDCA_p287.

Molybdenum cofactor biosynthesis, GTP => molybdenum cofactor (module M00880, partly present):
1. GTP => (8S)-3',8-Cyclo-7,8-dihydroguanosine 5'-triphosphate. GTP + S-Adenosyl-L-methionine + Reduced acceptor <=> (8S)-3',8-Cyclo-7,8-dihydroguanosine 5'-triphosphate + 5'-Deoxyadenosine + L-Methionine + Acceptor (R09394, EC 4.1.99.22). Catalysed by GTP 3',8-cyclase: moaA (DHBDCA_p1634).
2. (8S)-3',8-Cyclo-7,8-dihydroguanosine 5'-triphosphate => Precursor Z. (8S)-3',8-Cyclo-7,8-dihydroguanosine 5'-triphosphate + H2O <=> Precursor Z + Diphosphate (R11372, EC 4.6.1.17). Catalysed by cyclic pyranopterin monophosphate synthase: moaC (DHBDCA_p1633).
3. Precursor Z => Molybdopterin. Reaction R09395. No gene is listed for this step.
4. Molybdopterin => Adenylated molybdopterin. ATP + Molybdopterin <=> Diphosphate + Adenylated molybdopterin (R09726, EC 2.7.7.75). Catalysed by molybdopterin adenylyltransferase: mog (DHBDCA_p1632).
5. Adenylated molybdopterin => Molybdoenzyme molybdenum cofactor. Adenylated molybdopterin + Molybdate <=> Molybdoenzyme molybdenum cofactor + AMP + H2O (R09735, EC 2.10.1.1). Catalysed by molybdopterin molybdotransferase: moeA (DHBDCA_p1636).

Further reactions:
- L-Glutamate => L-Glutamyl-tRNA(Glu). tRNA(Glu) + L-Glutamate + ATP <=> L-Glutamyl-tRNA(Glu) + Diphosphate + AMP (R05578, EC 6.1.1.24). Catalysed by nondiscriminating glutamyl-tRNA synthetase: DHBDCA_p1915.
- L-Tyrosine => Iminoglycine. L-Tyrosine + S-Adenosyl-L-methionine + Reduced acceptor <=> Iminoglycine + 4-Cresol + 5'-Deoxyadenosine + L-Methionine + Acceptor (R10246, EC 4.1.99.19). Catalysed by 2-iminoacetate synthase: thiH (DHBDCA_p1778).
- 4-Hydroxy-3-polyprenylbenzoate => 2-Polyprenylphenol. 2-Polyprenylphenol + CO2 <=> 4-Hydroxy-3-polyprenylbenzoate (R04985, EC 4.1.1.98). Catalysed by flavin prenyltransferase: DHBDCA_p1123.
- 2-Methoxy-6-all-trans-polyprenyl-1,4-benzoquinol => 5-Methoxy-2-methyl-3-(all-trans-polyprenyl)benzene-1,4-diol. S-Adenosyl-L-methionine + 2-Methoxy-6-all-trans-polyprenyl-1,4-benzoquinol <=> S-Adenosyl-L-homocysteine + 5-Methoxy-2-methyl-3-(all-trans-polyprenyl)benzene-1,4-diol (R09737, EC 2.1.1.201). Catalysed by demethylmenaquinone methyltransferase / 2-methoxy-6-polyprenyl-1,4-benzoquinol methylase: ubiE.
- L-Formylkynurenine => L-Kynurenine. L-Formylkynurenine + H2O <=> Formate + L-Kynurenine (R01959, EC 3.5.1.9). Catalysed by arylformamidase: DHBDCA_p1989.
- D-Glucose 1-phosphate => UDP-glucose. UTP + D-Glucose 1-phosphate <=> Diphosphate + UDP-glucose (R00289, EC 2.7.7.9). Catalysed by UTP--glucose-1-phosphate uridylyltransferase: DHBDCA_p1056, DHBDCA_p2696.
- 2-Oxo-3-hydroxy-4-phosphobutanoate <=> O-Phospho-4-hydroxy-L-threonine. O-Phospho-4-hydroxy-L-threonine + 2-Oxoglutarate <=> 2-Oxo-3-hydroxy-4-phosphobutanoate + L-Glutamate (R05085, EC 2.6.1.52). Catalysed by phosphoserine aminotransferase: DHBDCA_p2028.
- Thiamine => Thiamin diphosphate. ATP + Thiamine <=> AMP + Thiamin diphosphate (R00619, EC 2.7.6.2). Catalysed by thiamine pyrophosphokinase: DHBDCA_p2167.
- Dethiobiotin => Biotin. Dethiobiotin + Sulfur donor + 2 S-Adenosyl-L-methionine + 2 e- + 2 H+ <=> Biotin + 2 L-Methionine + 2 5'-Deoxyadenosine (R01078, EC 2.8.1.6). Catalysed by biotin synthase: DHBDCA_p1777.
- 3-Aminopropanal => beta-Alanine. 3-Aminopropanal + NAD+ + H2O <=> beta-Alanine + NADH + H+ (R00904, EC 1.2.1.3). Catalysed by aldehyde dehydrogenase (NAD+): DHBDCA_p2394.
- D-Ribose 5-phosphate + D-Glyceraldehyde 3-phosphate + L-Glutamine => Pyridoxal phosphate. D-Ribose 5-phosphate + D-Glyceraldehyde 3-phosphate + L-Glutamine <=> Pyridoxal phosphate + L-Glutamate + 3 H2O + Orthophosphate (R10089, EC 4.3.3.6). Catalysed by pyridoxal 5'-phosphate synthase pdxS subunit: DHBDCA_p1741, pdxS (DHBDCA_p7); pyridoxal 5'-phosphate synthase pdxT subunit: pdxT (DHBDCA_p8).
- Chorismate => 4-Amino-4-deoxychorismate. Chorismate + L-Glutamine <=> 4-Amino-4-deoxychorismate + L-Glutamate (R01716, EC 2.6.1.85). Catalysed by para-aminobenzoate synthetase: DHBDCA_p2280.
- 4-Amino-4-deoxychorismate => 4-Aminobenzoate. 4-Amino-4-deoxychorismate <=> 4-Aminobenzoate + Pyruvate (R05553, EC 4.1.3.38). Catalysed by 4-amino-4-deoxychorismate lyase: DHBDCA_p2279.
- 2,3-Dimethyl-5-phytylquinol <=> gamma-Tocopherol (R07502, EC 5.5.1.24). Catalysed by tocopherol cyclase: DHBDCA_p2010.
- 2-Methyl-6-phytylquinol <=> delta-Tocopherol (R07503, EC 5.5.1.24). Catalysed by tocopherol cyclase: DHBDCA_p2010.
- GTP => 7,8-Dihydroneopterin 3'-triphosphate. GTP + H2O <=> 7,8-Dihydroneopterin 3'-triphosphate + Formate (R00424, EC 3.5.4.16). Catalysed by GTP cyclohydrolase IA: DHBDCA_p802.
- 7,8-Dihydroneopterin 3'-triphosphate => 6-Pyruvoyltetrahydropterin. 7,8-Dihydroneopterin 3'-triphosphate <=> 6-Pyruvoyltetrahydropterin + Triphosphate (R04286, EC 4.2.3.12). Catalysed by 6-pyruvoyltetrahydropterin/6-carboxytetrahydropterin synthase: queD (DHBDCA_p2787).
- NAD+ => NADP+. ATP + NAD+ <=> ADP + NADP+ (R00104, EC 2.7.1.23). Catalysed by NAD+ kinase: DHBDCA_p465.
- Dihydrofolate <=> Folate. Dihydrofolate + NAD+ <=> Folate + NADH + H+ (R02235, EC 1.5.1.3). Catalysed by dihydrofolate reductase: DHBDCA_p1911.
- Folate => Tetrahydrofolate. Tetrahydrofolate + 2 NAD+ <=> Folate + 2 NADH + 2 H+ (R00937, EC 1.5.1.3). Catalysed by dihydrofolate reductase: DHBDCA_p1911.
- Tetrahydrofolate <=> THF-L-glutamate. ATP + Tetrahydrofolate + L-Glutamate <=> ADP + Orthophosphate + THF-L-glutamate (R00942, EC 6.3.2.17). Catalysed by dihydrofolate synthase / folylpolyglutamate synthase: DHBDCA_p2612.
- Folate => Tetrahydrofolate. Tetrahydrofolate + 2 NADP+ <=> Folate + 2 NADPH + 2 H+ (R00940, EC 1.5.1.3). Catalysed by dihydrofolate reductase: DHBDCA_p1911.
- Dihydrofolate <=> Folate. Dihydrofolate + NADP+ <=> Folate + NADPH + H+ (R02236, EC 1.5.1.3). Catalysed by dihydrofolate reductase: DHBDCA_p1911.
- Enzyme N6-(dihydrolipoyl)lysine <=> Enzyme N6-(lipoyl)lysine. Enzyme N6-(dihydrolipoyl)lysine + NAD+ <=> Enzyme N6-(lipoyl)lysine + NADH + H+ (R07618, EC 1.8.1.4). Catalysed by dihydrolipoyl dehydrogenase: DHBDCA_p152.
- L-Methionine => S-Adenosyl-L-methionine. Orthophosphate + Diphosphate + S-Adenosyl-L-methionine <=> ATP + L-Methionine + H2O (R00177, EC 2.5.1.6). Catalysed by S-adenosylmethionine synthetase: DHBDCA_p1434.
- Cob(I)alamin => Cobamide coenzyme. ATP + Cob(I)alamin <=> Triphosphate + Cobamide coenzyme (R01492, EC 2.5.1.17). Catalysed by cob(I)alamin adenosyltransferase: DHBDCA_p741.
- L-Cysteine => [Enzyme]-S-sulfanylcysteine. [Enzyme]-cysteine + L-Cysteine <=> [Enzyme]-S-sulfanylcysteine + L-Alanine (R07460, EC 2.8.1.7). Catalysed by cysteine desulfurase: DHBDCA_p396.
- Octanoic acid => [Lipoyl-carrier protein E2]-N6-octanoyl-L-lysine. ATP + Octanoic acid + Lipoyl-carrier protein E2 <=> [Lipoyl-carrier protein E2]-N6-octanoyl-L-lysine + AMP + Diphosphate (R12429, EC 6.3.1.20). Catalysed by lipoate---protein ligase: DHBDCA_p159, lplA (DHBDCA_p169).
- 7,8-Dihydrobiopterin => Tetrahydrobiopterin. Tetrahydrobiopterin + NADP+ <=> 7,8-Dihydrobiopterin + NADPH + H+ (R11765, EC 1.5.1.3). Catalysed by dihydrofolate reductase: DHBDCA_p1911.
- THF-polyglutamate <=> THF-polyglutamate. ATP + THF-polyglutamate(n) + L-Glutamate <=> ADP + Orthophosphate + THF-polyglutamate(n+1) (R04241, EC 6.3.2.17). Catalysed by dihydrofolate synthase / folylpolyglutamate synthase: DHBDCA_p2612.

Modules complete in this genome:
- Adenine ribonucleotide biosynthesis, IMP => ADP,ATP (M00049)
- Pyrimidine ribonucleotide biosynthesis, UMP => UDP/UTP,CDP/CTP (M00052)
- C1-unit interconversion, prokaryotes (M00140)
- NAD biosynthesis, aspartate => quinolinate => NAD (M00115)
- Menaquinone biosynthesis, chorismate (+ polyprenyl-PP) => menaquinol (M00116)
- Coenzyme A biosynthesis, pantothenate => CoA (M00120)
- Cobalamin biosynthesis, cobyrinate a,c-diamide => cobalamin (M00122)
- Heme biosynthesis, archaea, siroheme => heme (M00847)
- Pyridoxal phosphate biosynthesis, R5P + glyceraldehyde-3P + glutamine => pyridoxal-P (M00916)
